Streptomycin biosynthesis in Blautia sp. CAG:257 (metagenomic species pangenome msp_0052)
Subsystem of Gut microbiome atlas model msp_0052, a genome-scale metabolic model of Blautia sp. CAG:257 (metagenomic species pangenome msp_0052). It holds 7 reactions.
The model file names no subsystems; reactions are grouped by the subsystem or pathway that their identifiers have in BiGG, VMH, KEGG or MetaCyc, so a group may be only a fragment of its pathway.

- ATP + D-Glucose => ADP + D-glucose-6-phosphate in the cytosol. ATP:D-glucose 6-phosphotransferase (EC 2.7.1.1, 2.7.1.2), no gene assigned.
- NADH + H+ + 2-Inosose => NAD + L-Inositol in the cytosol. myo-Inositol:NAD+ 2-oxidoreductase (EC 1.1.1.18), no gene assigned.
- H2O + Inositol 3-phosphate => Phosphate + H+ + L-Inositol in the cytosol. 1D-myo-Inositol 3-phosphate phosphahydrolase (EC 3.1.3.25), no gene assigned.
- Glucose-1-phosphate + TTP <=> PPi + dTDPglucose in the cytosol. dTTP:alpha-D-glucose-1-phosphate thymidylyltransferase (EC 2.7.7.24, 2.7.7.33), no gene assigned.
- dTDPglucose => H2O + dTDP-4-oxo-6-deoxy-D-glucose in the cytosol. dTDPglucose 4,6-hydro-lyase (EC 4.2.1.46), no gene assigned.
- dTDP-4-oxo-6-deoxy-D-glucose <=> dTDP-4-oxo-L-rhamnose in the cytosol. dTDP-4-dehydro-6-deoxy-D-glucose 3,5-epimerase (EC 5.1.3.13), no gene assigned.
- NADPH + H+ + dTDP-4-oxo-L-rhamnose => NADP + dTDP-rhamnose in the cytosol. dTDP-6-deoxy-L-mannose:NADP+ 4-oxidoreductase (EC 1.1.1.133), no gene assigned.